leukotriene biosynthesis in Brevundimonas naejangsanensis
Subsystem of Brevundimonas-naejangsanensis (paromita98/RECONSTRUCTION-OF-GENOME-SCALE-METABOLIC-MODEL), a genome-scale metabolic model of Brevundimonas naejangsanensis. It holds 12 reactions and 2 genes.

reaction | equation | compartment | EC | gene rule | PMID
rxn00350_c0: glutathione gamma-glutamylaminopeptidase | H2O + GSH => L-Glutamate + Cys-Gly | cytosol | 3.4.19.13 | NZ_CP032707_1_2005190_2006782 or NZ_CP032707_1_716228_714819 | -
rxn02727_c0: leukotriene-C4 hydrolase | H2O + Leukotriene C4 <=> L-Glutamate + LTD4 | cytosol | 2.3.2.2 | NZ_CP032707_1_2005190_2006782 or NZ_CP032707_1_716228_714819 | -
rxn02791_c0: (5-Glutamyl)-peptide:amino-acid 5-glutamyltransferase | L-Glutamate + L-3-Cyanoalanine <=> H2O + gamma-Glutamyl-beta-cyanoalanine | cytosol | 2.3.2.2 | NZ_CP032707_1_2005190_2006782 or NZ_CP032707_1_716228_714819 | -
rxn02792_c0: gamma-glutamyltranspeptidase family protein | H+ + L-Glutamate + L-3-Cyanoalanine => H2O + CO2 + gamma-Glutamyl-3-aminopropiononitrile | cytosol | 2.3.2.2 | NZ_CP032707_1_2005190_2006782 or NZ_CP032707_1_716228_714819 | -
rxn14123_c0: gamma-Glutamyl-beta-aminopropiononitrile amidohydrolase | L-Glutamate + 3-Aminopropiononitrile <=> H2O + gamma-Glutamyl-3-aminopropiononitrile | cytosol | 2.3.2.2 | NZ_CP032707_1_2005190_2006782 or NZ_CP032707_1_716228_714819 | -
rxn11577_c0: (5-Glutamyl)-peptide:amino-acid 5-glutamyltransferase | Leukotriene C4 + Amino acid <=> LTD4 + 5-L-Glutamyl amino acid | cytosol | 2.3.2.2 | NZ_CP032707_1_2005190_2006782 or NZ_CP032707_1_716228_714819 | -
rxn06608_c0: (5-L-glutamyl)-peptide:amino-acid 5-glutamyltransferase | H+ + (5-L-Glutamyl)-peptide + Amino acid <=> Peptide + 5-L-Glutamyl amino acid | cytosol | 2.3.2.2 | NZ_CP032707_1_2005190_2006782 or NZ_CP032707_1_716228_714819 | -
rxn06025_c0: (5-L-glutamyl)-peptide:taurine 5-glutamyltransferase | H+ + Taurine + (5-L-Glutamyl)-peptide <=> 5-Glutamyl-taurine + Peptide | cytosol | 2.3.2.2 | NZ_CP032707_1_2005190_2006782 or NZ_CP032707_1_716228_714819 | -
rxn06817_c0: (5-L-glutamyl)-peptide:Se-Methylselenocysteine 5-glutamyltransferase | H+ + (5-L-Glutamyl)-peptide + Se-Methylselenocysteine <=> Peptide + 5-L-Glutamyl-Se-methylselenocysteine | cytosol | 2.3.2.2 | NZ_CP032707_1_2005190_2006782 or NZ_CP032707_1_716228_714819 | -
rxn05952_c0: glutathione:L-amino-acid 5-glutamyltransferase | GSH + L-Amino acid <=> Cys-Gly + (5-L-Glutamyl)-L-amino acid | cytosol | 2.3.2.2 | NZ_CP032707_1_2005190_2006782 or NZ_CP032707_1_716228_714819 | -
rxn06528_c0: gamma-glutamyltranspeptidase family protein | H2O + R-S-Glutathione => L-Glutamate + R-S-Alanylglycine | cytosol | 2.3.2.2 | NZ_CP032707_1_2005190_2006782 or NZ_CP032707_1_716228_714819 | -
rxn11997_c0: (5-Glutamyl)-peptide:amino-acid 5-glutamyltransferase | H2O + H+ + R-S-Glutathione => L-Glutamate + R-S-Cysteinylglycine | cytosol | 2.3.2.2 | NZ_CP032707_1_2005190_2006782 or NZ_CP032707_1_716228_714819 | -